workspaceFinalTests12thSep (franciscozorrilla/Chalmers-iGEM2018): Fatty acid biosynthesis
Organism: an organism or community that the file does not name
6 reactions.

1. acetyl-CoA:[acyl-carrier-protein] S-acetyltransferase (R01624), EC 2.3.1.38, 2.3.1.85, 2.3.1.86, 2.3.1.180
   Acetyl-CoA → Acetyl-ACP + CoA  (system)

2. Acyl-[acyl-carrier-protein]:malonyl-[acyl-carrier-protein] (R04355), EC 2.3.1.41, 2.3.1.85, 2.3.1.86, 2.3.1.179
   Acetyl-ACP + Malonyl-[acyl-carrier protein] → CO2 + Acetoacetyl-[acp]  (system)

3. Acetyl-CoA:carbon-dioxide ligase (ADP-forming) (R04386), EC 6.4.1.2
   Acetyl-CoA + Carboxybiotin-carboxyl-carrier protein ⇌ Malonyl-CoA + Holo-[carboxylase]  (system)

4. Butyryl-[acyl-carrier protein]:malonyl-CoA (R04429), EC 1.3.1.9, 2.3.1.86
   NAD+ + Butyryl-[acp] ⇌ But-2-enoyl-[acyl-carrier protein] + NADH  (system)

5. Dodecanoyl-[acyl-carrier protein]:malonyl-CoA (R04724), EC 1.3.1.9, 2.3.1.86
   Dodecanoyl-ACP (n-C12:0ACP) + NAD+ ⇌ NADH + trans-Dodec-2-enoyl-[acp]  (system)

6. rxn07579 (R07765), EC 1.3.1.-
   NADH + (2E)-Octadecenoyl-[acp] ⇌ NAD+ + Octadecanoyl-[acyl-carrier protein]  (system)